# Monobactam biosynthesis - Porphyrobacter sp. HT-58-2
KEGG pathway phz00261
Organism: Porphyrobacter sp. HT-58-2 (Prokaryotes > Bacteria > Alphaproteobacteria > Porphyrobacter)
Genes are placed on KEGG's reference pathway by orthology. The organism may not use every step.
Class: Metabolism > Biosynthesis of other secondary metabolites

Monobactams are beta-lactam antibiotics containing a monocyclic beta-lactam nucleus, which is structurally different from penicillin and cephalosporin core structures with another fused ring. This diagram shows biosynthesis of nocardicin A, a naturally occurring monobactam, via the pentapeptide formed by condensation of L-4-hydroxyphenylglycine (L-pHPG), L-arginine and L-serine. Other naturally occurring monobactams are also shown but the biosynthetic pathway is not yet fully characterized. Sulfazecin and other 3-aminomonobactamic acid derivatives are derived from serine or threonine, and tabtoxinine-beta-lactam is a phytotoxin. Aztreonam, a synthetic monobactam originally isolated as SQ 26,180 from Chromobacterium violaceum, is the first clinically used monobactam.

Reactions
  L-Aspartate => 4-Phospho-L-aspartate. ATP + L-Aspartate <=> ADP + 4-Phospho-L-aspartate (R00480, EC 2.7.2.4). Catalysed by aspartate kinase: CHX26_00430.
  Sulfate => Adenylyl sulfate. ATP + Sulfate <=> Diphosphate + Adenylyl sulfate (R00529, EC 2.7.7.4). Catalysed by bifunctional enzyme CysN/CysC: CHX26_00990; sulfate adenylyltransferase subunit 2: CHX26_00985.
  Pyruvate + L-Aspartate 4-semialdehyde => (2S,4S)-4-Hydroxy-2,3,4,5-tetrahydrodipicolinate. L-Aspartate 4-semialdehyde + Pyruvate <=> (2S,4S)-4-Hydroxy-2,3,4,5-tetrahydrodipicolinate + H2O (R10147, EC 4.3.3.7). Catalysed by 4-hydroxy-tetrahydrodipicolinate synthase: CHX26_12350.
  (2S,4S)-4-Hydroxy-2,3,4,5-tetrahydrodipicolinate => 2,3,4,5-Tetrahydrodipicolinate. 2,3,4,5-Tetrahydrodipicolinate + NAD+ + H2O <=> (2S,4S)-4-Hydroxy-2,3,4,5-tetrahydrodipicolinate + NADH + H+ (R04198, EC 1.17.1.8). Catalysed by 4-hydroxy-tetrahydrodipicolinate reductase: CHX26_00030.
  (2S,4S)-4-Hydroxy-2,3,4,5-tetrahydrodipicolinate => 2,3,4,5-Tetrahydrodipicolinate. 2,3,4,5-Tetrahydrodipicolinate + NADP+ + H2O <=> (2S,4S)-4-Hydroxy-2,3,4,5-tetrahydrodipicolinate + NADPH + H+ (R04199, EC 1.17.1.8). Catalysed by 4-hydroxy-tetrahydrodipicolinate reductase: CHX26_00030.

Other genes on the map
  CHX26_12050: aspartate-semialdehyde dehydrogenase [K00133; EC 1.2.1.11]
